iIS312_Trypomastigote (SBRG/bigg_models_data): *Aminosugars metabolism
Organism: an organism or community that the file does not name
5 reactions and 5 genes.

- D-Fructose 6-phosphate + L Glutamine ⇌ D Glucosamine 6 phosphate + glu DASH L c in the cytosol. glutamine-fructose-6-phosphate transaminase, encoded by TCDM_01902.
- Acetyl-CoA + D Glucosamine 6 phosphate → N Acetyl D glucosamine 6 phosphate + CoA + H+ in the cytosol. N-acetylglucosamine-6-phosphate synthase, encoded by TCDM_14202.
- N Acetyl D glucosamine 6 phosphate ⇌ N Acetyl D glucosamine 1 phosphate in the cytosol. phosphoacetylglucosamine mutase (EC 5.4.2.3), encoded by TCDM_01746.
- N Acetyl D glucosamine 1 phosphate + H+ + UTP ⇌ Diphosphate + UDP N acetyl D glucosamine in the cytosol. UDP-N-acetylglucosamine diphosphorylase, encoded by TCDM_01555.
- D Glucosamine 6 phosphate + H2O → D-Fructose 6-phosphate + Ammonium in the glycosome. glucosamine-6-phosphate deaminase; glycosomal, encoded by TCDM_02681. Closed in the default model.

Genes: TCDM_01555, TCDM_01746, TCDM_01902, TCDM_02681, TCDM_14202